One subsystem of acAMD-5_SEED_model (celawson87/reverseEcology), a genome-scale metabolic model of an organism or community that the file does not name: 7 reactions and 6 genes.
The model file names no subsystems; reactions are grouped by the subsystem or pathway that their identifiers have in BiGG, VMH, KEGG or MetaCyc, so a group may be only a fragment of its pathway.

1. O-Phospho-4-hydroxy-L-threonine phospho-lyase (adding water), EC 4.2.3.1
   H2O + 4-(Phosphonooxy)-threonine → 4-Hydroxy-L-threonine + H+ + Phosphate  (cytosol_0)
   Genes: acAMD-5_CDS_1211

2. Pyridoxamine-5'-phosphate:oxygen oxidoreductase (deaminating), EC 1.4.3.5
   H2O + Pyridoxamine phosphate + O2 → Pyridoxal phosphate + NH3 + H2O2  (cytosol_0)
   Genes: acAMD-5_CDS_573

3. rxn05144
   D-Ribulose5-phosphate + Glyceraldehyde3-phosphate + L-Glutamine → 2 H+ + Pyridoxal phosphate + Phosphate + 3 H2O + L-Glutamate  (cytosol_0)
   Genes: acAMD-5_CDS_1040 or acAMD-5_CDS_1041

4. O-Phospho-4-hydroxy-L-threonine:2-oxoglutarate aminotransferase, EC 2.6.1.52
   4-(Phosphonooxy)-threonine + 2-Oxoglutarate ⇌ 2-Oxo-3-hydroxy-4-phosphobutanoate + L-Glutamate  (cytosol_0)
   Genes: acAMD-5_CDS_572

5. D-erythrose 4-phosphate:NAD+ oxidoreductase, EC 1.2.1.72
   D-Erythrose4-phosphate + H2O + NAD → 2 H+ + NADH + 4-Phosphoerythronate  (cytosol_0)
   Genes: acAMD-5_CDS_1077

6. Pyridoxine 5-phosphate:oxygen oxidoreductase (deaminating), EC 1.4.3.5
   O2 + Pyridoxine phosphate → Pyridoxal phosphate + H2O2  (cytosol_0)
   Genes: acAMD-5_CDS_573

7. rxn05116
   H+ + 2-Amino-3-oxo-4-phosphonooxybutyrate → CO2 + 3-Amino-2-oxopropyl phosphate  (cytosol_0)
   Genes: unknown gene

Subsystem: Vitamin B6 metabolism